# Degradation of aromatic compounds - Brachyspira murdochii
KEGG pathway brm01220
Organism: Brachyspira murdochii (Prokaryotes > Bacteria > Spirochaetota > Brachyspira)
The steps and any description are KEGG's general ones. This genome's genes are matched to them by orthology.
Class: Pathway map

Reactions:
  4-Hydroxy-2-oxopentanoate => Pyruvate + Acetaldehyde. Acetaldehyde + Pyruvate <=> 4-Hydroxy-2-oxopentanoate (R00750, EC 4.1.3.39). Catalysed by 4-hydroxy 2-oxovalerate aldolase: Bmur_0128.
  2-Carboxy-2,5-dihydro-5-oxofuran-2-acetate => 2-Oxo-2,3-dihydrofuran-5-acetate. 2-Carboxy-2,5-dihydro-5-oxofuran-2-acetate <=> 2-Oxo-2,3-dihydrofuran-5-acetate + CO2 (R03470, EC 4.1.1.44). Catalysed by 4-carboxymuconolactone decarboxylase: Bmur_2511.
